BILE ACID SYNTHESIS in an organism or community that the file does not name
Subsystem of reduced_model_S27 (LewisLabUCSD/iCHO3K), a genome-scale metabolic model of an organism or community that the file does not name. It holds 81 reactions and 49 genes.

1. GMP synthase
   atp c10h12n5o13p3 + ammonium + xanthosine 5'-phosphate => amp c10h12n5o7p + 2 H+ + diphosphate + gmp c10h12n5o8p  (cytosol)
   Genes: Gmps

2. Choloyl-CoA:glycine N-choloyltransferase, EC 2.3.1.65
   choloyl-coa(4-) + taurine c2h7no3s <=> CoA + taurocholic acid c26h45no7s  (cytosol)
   Genes: Baat

3. aldo-keto reductase family 1, member D1 (delta 4-3-ketosteroid-5-beta-reductase), EC 1.3.99.6
   H+ + NADPH + 7alpha-hydroxycholest-4-en-3-one => NADP+ + 7alpha-hydroxy-5beta-cholestan-3-one  (cytosol)
   Genes: Akr1d1

4. aldo-keto reductase family 1, member C4 (chlordecone reductase; 3-alpha hydroxysteroid dehydrogenase, type I; dihydrodiol dehydrogenase 4), EC 1.1.1.50
   H+ + NADH + 7alpha-hydroxy-5beta-cholestan-3-one => NAD+ + 3alpha,7alpha-dihydroxy-5beta-cholestane  (cytosol)
   Genes: LOC100770100

5. RE1826
   H+ + o2 + NADPH + 3alpha,7alpha-dihydroxy-5beta-cholestane => h2o + NADP+ + 5beta-cholestane-3alpha,7alpha,27-triol  (cytosol)

6. RE1804
   NAD+ + 5beta-cholestane-3alpha,7alpha,27-triol <=> H+ + NADH + 3alpha,7alpha-dihydroxy-5beta-cholestan-26-al  (cytosol)

7. 3Alpha, 7Alpha-Dihydroxy-5Beta-Cholestan-26-Al:NAD+ Oxidoreductase Bile Acid Biosynthesis
   h2o + NAD+ + 3alpha,7alpha-dihydroxy-5beta-cholestan-26-al <=> 2 H+ + NADH + 3alpha,7alpha-dihydroxy-5beta-cholestanate  (cytosol)
   Genes: LOC100757658 or Aldh2 or Aldh1b1 or Aldh9a1 or Aldh7a1

8. alcohol dehydrogenase Bile acid biosynthesis EC:1.1.1.1
   NAD+ + 3alpha,7alpha,26-trihydroxy-5beta-cholestane <=> H+ + NADH + 3alpha,7alpha-dihydroxy-5beta-cholestan-26-al  (cytosol)
   Genes: LOC100767061 or Adh7 or Adh5

9. Cholesterol 25-Hydroxylase
   o2 + H+ + NADPH + chsterol c => h2o + NADP+ + 25-hydroxycholesterol  (endoplasmic reticulum)
   Genes: Ch25h

10. Cholest-5-ene-3beta,7alpha-diol:NAD+ 3-oxidoreductase Bile acid biosynthesis EC:1.1.1.181
   NADP+ + 25-hydroxycholesterol <=> H+ + NADPH + 7alpha-hydroxycholest-4-en-3-one  (endoplasmic reticulum)
   Genes: Hsd3b7

11. Alpha-Methylacyl Coenzyme A Racemase
   (25r)-3alpha,7alpha,12alpha-trihydroxy-5beta-cholestan-26-oyl coenzyme a => (25s)-3alpha,7alpha,12alpha-trihydroxy-5beta-cholestan-26-oyl coenzyme a  (mitochondrion)
   Genes: LOC100758278

12. Acyl Coenzyme A Oxidase
   o2 + (25s)-3alpha,7alpha,12alpha-trihydroxy-5beta-cholestan-26-oyl coenzyme a => hydrogen peroxide + 3alpha,7alpha,12alpha-trihydroxy-5beta-cholest-24-enoyl coenzyme a  (mitochondrion)
   Genes: Acox3 or Acox1

13. Propanoyl Coenzyme A C-Acyltransferase
   CoA + 3a,7a,12a-trihydroxy-5b-24-oxocholestanoyl coenzyme a => propanoyl-coa + choloyl-coa(4-)  (mitochondrion)
   Genes: LOC100754813 or Scp2 or Myo5b

14. RE1834
   h2o + choloyl-coa(4-) <=> CoA + H+ + cholate c  (mitochondrion)
   Genes: LOC100772859 or Acot7

15. RE2649
   h2o + propanoyl-coa => CoA + H+ + propionate (n-c3:0)  (mitochondrion)
   Genes: LOC100753522 or Acot7

16. Cholesterol 24-Hydroxylase
   H+ + o2 + NADPH + chsterol c => h2o + NADP+ + 24-hydroxycholesterol  (cytosol)
   Genes: LOC100769865

17. 24-Hydroxycholesterol 7Alpha-Hydroxylase
   H+ + o2 + NADPH + 24-hydroxycholesterol => h2o + NADP+ + 7-alpha,24(s)-dihydroxycholesterol  (cytosol)
   Genes: LOC100759356

18. Cholest-5-Ene-3Beta, 7Alpha-Diol 3Beta-Dehydrogenase
   NAD+ + 7-alpha,24(s)-dihydroxycholesterol => H+ + NADH + 7alpha,24-dihydroxycholest-4-en-3-one  (cytosol)
   Genes: Hsd3b7

19. 7Alpha-Hydroxycholest-4-En-3-One 12Alpha-Hydroxylase
   H+ + o2 + NADPH + 7alpha,24-dihydroxycholest-4-en-3-one => h2o + NADP+ + 4-cholesten-7',12',24-triol-3-one  (cytosol)
   Genes: LOC100770995

20. Delta4-3-Oxosteroid 5Beta-Reductase
   H+ + NADPH + 4-cholesten-7',12',24-triol-3-one => NADP+ + 7alpha,24-Dihydroxy-5beta-cholestan-3-one  (cytosol)
   Genes: Akr1d1

21. 3Alpha-Hydroxysteroid 3-Dehydrogenase (Si-Specific)
   H+ + NADPH + 7alpha,24-Dihydroxy-5beta-cholestan-3-one => NADP+ + 5beta-cholestan-3alpha,7alpha,12alpha,24(s)-tetrol  (cytosol)
   Genes: LOC100770100

22. 3Alpha-Hydroxysteroid 3-Dehydrogenase (Si-Specific)
   H+ + NADPH + 7alpha,24-Dihydroxy-5beta-cholestan-3-one => NADP+ + 5beta-cholestane-3alpha,7alpha,24-triol  (cytosol)
   Genes: LOC100770100

23. Cholestanetriol 26-Monooxygenase
   5 H+ + 3 o2 + 6 reduced + 5beta-cholestan-3alpha,7alpha,12alpha,24(s)-tetrol => 4 h2o + 6 oxidized + 5beta-cholestan-3alpha,7alpha,12alpha,24(s),27-pentol  (mitochondrion)
   Genes: LOC100751584

24. Cholestanetriol 26-Monooxygenase
   5 H+ + 3 o2 + 6 reduced + 5beta-cholestan-3alpha,7alpha,12alpha,24(s),27-pentol => 4 h2o + 6 oxidized + 3alpha,7alpha,12alpha,24-tetrahydroxy-5beta-cholestan-26-al  (mitochondrion)
   Genes: LOC100751584

25. Cholestanetriol 26-Monooxygenase
   5 H+ + 3 o2 + 6 reduced + 3alpha,7alpha,12alpha,24-tetrahydroxy-5beta-cholestan-26-al => 4 h2o + 6 oxidized + tetrahca  (mitochondrion)
   Genes: LOC100751584

26. GapFill-R08505
   5 H+ [cytosol] + 3 o2 [cytosol] + chsterol c [cytosol] + 6 reduced [cytosol] <=> 4 h2o [mitochondrion] + 6 oxidized [mitochondrion] + 27-hydroxycholesterol [cytosol]
   Genes: LOC100751584

27. RE2625M
   5 H+ [cytosol] + 3 o2 [cytosol] + 6 reduced [cytosol] + 5beta-Cholestane-3alpha,7alpha,12alpha,26-tetrol [mitochondrion] <=> 4 h2o [mitochondrion] + 6 oxidized [mitochondrion] + (25R)-3alpha,7alpha,12alpha-trihydroxy-5beta-cholestan-26-al [mitochondrion]
   Genes: LOC100751584

28. RE2626M
   5 H+ + 3 o2 + 6 reduced + (25R)-3alpha,7alpha,12alpha-trihydroxy-5beta-cholestan-26-al <=> 4 h2o + 3alpha,7alpha,12alpha-trihydroxy-5beta-cholestanoate + 6 oxidized  (mitochondrion)
   Genes: LOC100751584

29. 5-beta-cholestane-3-alpha,7-alpha,12-alpha-triol 27-hydroxylase, EC 1.14.13.15
   h2o + NADP+ + 3alpha,7alpha,12alpha-trihydroxy-5beta-cholestan-26-al <=> 2 H+ + NADPH + 3alpha,7alpha,12alpha-trihydroxy-5beta-cholestanoate  (mitochondrion)
   Genes: LOC100751584 and Fdx1 and Fdxr

30. Aldehyde Dehydrogenase (NAD+)
   2 H+ + NADH + 3alpha,7alpha,12alpha-trihydroxy-5beta-cholestanoate => h2o + NAD+ + (25R)-3alpha,7alpha,12alpha-trihydroxy-5beta-cholestan-26-al  (mitochondrion)
   Genes: Aldh2 or Aldh1b1 or Aldh7a1

31. 25/26-Hydroxycholesterol 7Alpha-Hydroxylase, EC 1.14.13.17
   H+ + o2 + NADPH + 27-hydroxycholesterol => h2o + NADP+ + 7-alpha,27-dihydroxycholesterol  (cytosol)
   Genes: LOC100754734

32. Cholest-5-Ene-3Beta, 7Alpha-Diol 3Beta-Dehydrogenase
   NAD+ + 7-alpha,27-dihydroxycholesterol => H+ + NADH + 7alpha,26-dihydroxycholest-4-en-3-one  (cytosol)
   Genes: Hsd3b7

33. 7Alpha-Hydroxycholest-4-En-3-One 12Alpha-Hydroxylase
   H+ + o2 + NADPH + 7alpha,26-dihydroxycholest-4-en-3-one => h2o + NADP+ + 7alpha,12alpha,26-trihydroxycholest-4-en-3-one  (cytosol)
   Genes: LOC100770995

34. Delta4-3-Oxosteroid 5Beta-Reductase
   H+ + NADPH + 7alpha,12alpha,26-trihydroxycholest-4-en-3-one => NADP+ + 5beta-cholestan-7alpha,12alpha,27-triol-3-one  (cytosol)
   Genes: Akr1d1

35. 3Alpha-Hydroxysteroid 3-Dehydrogenase (Si-Specific)
   H+ + NADPH + 5beta-cholestan-7alpha,12alpha,27-triol-3-one => NADP+ + 5beta-Cholestane-3alpha,7alpha,12alpha,26-tetrol  (cytosol)
   Genes: LOC100770100

36. RE2625
   NAD+ + 5beta-Cholestane-3alpha,7alpha,12alpha,26-tetrol <=> H+ + NADH + (25R)-3alpha,7alpha,12alpha-trihydroxy-5beta-cholestan-26-al  (cytosol)

37. Aldehyde Dehydrogenase (NAD+)
   2 H+ + NADH + 3alpha,7alpha,12alpha-trihydroxy-5beta-cholestanoate <=> h2o + NAD+ + (25R)-3alpha,7alpha,12alpha-trihydroxy-5beta-cholestan-26-al  (cytosol)
   Genes: Aldh9a1 or LOC100757371

38. Delta4-3-Oxosteroid 5Beta-Reductase
   H+ + NADPH + 7alpha,26-dihydroxycholest-4-en-3-one => NADP+ + 7alpha,26-dihydroxy-5beta-cholestan-3-one  (cytosol)
   Genes: Akr1d1

39. 3Alpha-Hydroxysteroid 3-Dehydrogenase (Si-Specific)
   H+ + NADPH + 7alpha,26-dihydroxy-5beta-cholestan-3-one => NADP+ + 3alpha,7alpha,26-trihydroxy-5beta-cholestane  (cytosol)
   Genes: LOC100770100

40. Cholestanetriol 26-Monooxygenase
   5 H+ + 3 o2 + 6 reduced + 5beta-cholestane-3alpha,7alpha,24-triol => 4 h2o + 6 oxidized + 5beta-cholestane-3alpha,7alpha,24,26-tetrol  (mitochondrion)
   Genes: LOC100751584

41. Cholestanetriol 26-Monooxygenase
   5 H+ + 3 o2 + 6 reduced + 5beta-cholestane-3alpha,7alpha,24,26-tetrol => 4 h2o + 6 oxidized + 3alpha,7alpha,24-trihydroxy-5beta-cholestan-26-al  (mitochondrion)
   Genes: LOC100751584

42. Cholestanetriol 26-Monooxygenase
   5 H+ + 3 o2 + 6 reduced + 3alpha,7alpha,24-trihydroxy-5beta-cholestan-26-al => 4 h2o + 6 oxidized + 3,7,24thca  (mitochondrion)
   Genes: LOC100751584

43. Cholate Coenzyme A Ligase
   atp c10h12n5o13p3 + CoA + tetrahca => amp c10h12n5o7p + diphosphate + h2o + 25(r)tetrahca coenzyme a  (cytosol)
   Genes: Slc27a5 or Slc27a2

44. Cholate Coenzyme A Ligase
   atp c10h12n5o13p3 + H+ + CoA + hydroxide ion ho + 3,7,24thca => amp c10h12n5o7p + diphosphate + h2o + 3,7,24thca coenzyme a  (cytosol)
   Genes: Slc27a5 or Slc27a2

45. Alpha-Methylacyl Coenzyme A Racemase
   25(r)tetrahca coenzyme a => 3alpha,7alpha,12alpha,24-tetrahydroxy-5beta-cholestanoyl-coa  (peroxisome)
   Genes: LOC100758278

46. hydroxysteroid (17-beta) dehydrogenase 4
   NAD+ + 3alpha,7alpha,12alpha,24-tetrahydroxy-5beta-cholestanoyl-coa => H+ + NADH + 3alpha,7alpha,12alpha-trihydroxy-5beta-24-oxocholestanoyl-coa  (peroxisome)
   Genes: Hsd17b4

47. peroxisomal thiolase 2, EC 2.3.1.176
   CoA + 3alpha,7alpha,12alpha-trihydroxy-5beta-24-oxocholestanoyl-coa => choloyl-coa(4-) + propanoyl-coa  (peroxisome)
   Genes: Scp2

48. bile acid Coenzyme A: amino acid N-acyltransferase, EC 2.3.1.65
   taurine c2h7no3s + choloyl-coa(4-) => CoA + taurocholic acid c26h45no7s  (peroxisome)
   Genes: Baat

49. Propanoyl Coenzyme A:Acetyl Coenzyme A C-Acyltransferase Bile Acid Biosynthesis
   4 H+ + chenodeoxycholoyl coenzyme a + propanoyl-coa => h2o + CoA + 3alpha,7alpha-dihydroxy-5beta-cholestanoyl-coa  (peroxisome)
   Genes: (Acaa2 and Hadhb) or (Hadhb and LOC100754813)

50. alpha-methylacyl-CoA oxidase
   0.5 o2 + 3alpha,7alpha-dihydroxy-5beta-cholestanoyl-coa => h2o + 3alpha,7alpha-dihydroxy-5beta-cholest-24-enoyl-coa  (peroxisome)
   Genes: Acox2 or LOC100758278

51. 3Alpha, 7Alpha, 12Alpha-Trihydroxy-5Beta-Cholest-24-Enoyl Coenzyme A Hydratase
   h2o + 3alpha,7alpha-dihydroxy-5beta-cholest-24-enoyl-coa => 3alpha,7alpha,24-trihydroxy-5beta-cholestanoyl-coa  (peroxisome)
   Genes: Hsd17b4

52. Hydroxysteroid (17-Beta) Dehydrogenase 4
   o2 + 2 H+ + 2 NADPH + 3alpha,7alpha,24-trihydroxy-5beta-cholestanoyl-coa => 3 h2o + 2 NADP+ + 3alpha,7alpha-dihydroxy-5beta-cholest-24-enoyl-coa  (peroxisome)
   Genes: Hsd17b4

53. hydroxysteroid (17-beta) dehydrogenase 4
   h2o + NADP+ + 3alpha,7alpha-dihydroxy-5beta-cholest-24-enoyl-coa => H+ + NADPH + 3alpha,7alpha-dihydroxy-5beta-24-oxocholestanoyl-coa  (peroxisome)
   Genes: Hsd17b4

54. peroxisomal thiolase 2
   CoA + 3alpha,7alpha-dihydroxy-5beta-24-oxocholestanoyl-coa => chenodeoxycholoyl coenzyme a + propanoyl-coa  (peroxisome)
   Genes: Scp2

55. bile acid Coenzyme A: amino acid N-acyltransferase, EC 2.3.1.65
   taurine c2h7no3s + chenodeoxycholoyl coenzyme a <=> CoA + taurochenodeoxycholate  (peroxisome)
   Genes: Baat

56. 3Alpha, 7Alpha, 12Alpha-Trihydroxy-5Beta-Cholest-24-Enoyl Coenzyme A Hydratase
   NAD+ + 3alpha,7alpha,24-trihydroxy-5beta-cholestanoyl-coa => H+ + NADH + 3alpha,7alpha-dihydroxy-24-oxo-5beta-cholestanoyl coenzyme a  (peroxisome)
   Genes: Hsd17b4

57. Propanoyl Coenzyme A C-Acyltransferase
   CoA + 3alpha,7alpha-dihydroxy-24-oxo-5beta-cholestanoyl coenzyme a => chenodeoxycholoyl coenzyme a + propanoyl-coa  (peroxisome)
   Genes: LOC100754813 or Scp2 or Myo5b

58. Alpha-Methylacyl Coenzyme A Racemase
   3alpha,7alpha-dihydroxy-5beta-cholestanoyl-coa <=> 25(s)dhca coenzyme a  (peroxisome)
   Genes: LOC100758278

59. 3Alpha, 7Alpha, 12Alpha-Trihydroxy-5Beta-Cholestanoyl Coenzyme A 24-Hydroxylase
   o2 + 25(s)dhca coenzyme a => hydrogen peroxide + 3alpha,7alpha-dihydroxy-5beta-cholest-24-enoyl-coa  (peroxisome)
   Genes: Acox2

60. Propionyl Coenzyme A C2-Trimethyltridecanoyltransferase
   o2 + CoA + 3alpha,7alpha-dihydroxy-5beta-cholestanoyl-coa => h2o + chenodeoxycholoyl coenzyme a + propanoyl-coa  (peroxisome)
   Genes: Scp2

61. Alpha-Methylacyl Coenzyme A Racemase
   3,7,24thca coenzyme a => 3alpha,7alpha,24-trihydroxy-5beta-cholestanoyl-coa  (peroxisome)
   Genes: LOC100758278

62. 5-beta-cholestane-3-alpha,7-alpha,12-alpha-triol 27-hydroxylase
   NADP+ + 5beta-Cholestane-3alpha,7alpha,12alpha,26-tetrol => H+ + NADPH + 3alpha,7alpha,12alpha-trihydroxy-5beta-cholestan-26-al  (mitochondrion)
   Genes: LOC100751584 and Fdx1 and Fdxr

63. 5-beta-cytochrome P450, family 27, subfamily A, polypeptide 1, EC 1.14.13.15
   H+ + o2 + NADPH + 3alpha,7alpha-dihydroxy-5beta-cholestane => h2o + NADP+ + 3alpha,7alpha,26-trihydroxy-5beta-cholestane  (mitochondrion)
   Genes: LOC100751584 and Fdx1 and Fdxr

64. 5-beta-cytochrome P450, family 27, subfamily A, polypeptide 1
   H+ + o2 + NADPH + 3alpha,7alpha,26-trihydroxy-5beta-cholestane => 2 h2o + NADP+ + 3alpha,7alpha-dihydroxy-5beta-cholestan-26-al  (mitochondrion)
   Genes: LOC100751584 and Fdx1 and Fdxr

65. RE1807
   h2o + NADP+ + 3alpha,7alpha-dihydroxy-5beta-cholestan-26-al <=> 2 H+ + NADPH + 3alpha,7alpha-dihydroxy-5beta-cholestanate  (mitochondrion)
   Genes: LOC100751584 and Fdx1 and Fdxr

66. cytochrome P450, family 7, subfamily A, polypeptide 1, EC 1.14.13.17
   o2 + H+ + NADPH + chsterol c => h2o + NADP+ + 7 alpha-hydroxycholesterol  (endoplasmic reticulum)
   Genes: Cyp7a1

67. RE1796, EC 1.1.1.181
   NAD+ + 7 alpha-hydroxycholesterol => H+ + NADH + 7alpha-hydroxycholest-4-en-3-one  (endoplasmic reticulum)
   Genes: Hsd3b7

68. hydroxy-delta-5-steroid dehydrogenase, 3 beta- and steroid delta-isomerase 7, EC 1.1.1.181
   NADP+ + 7 alpha-hydroxycholesterol => H+ + NADPH + 7alpha-hydroxycholest-4-en-3-one  (endoplasmic reticulum)
   Genes: Hsd3b7

69. RE1796
   NAD+ + 20-hydroxycholesterol <=> H+ + NADH + 7alpha-hydroxycholest-4-en-3-one  (mitochondrion)
   Genes: LOC100770922

70. RE1810
   2 NADP+ + 3alpha,7alpha-dihydroxy-5beta-cholestane <=> 2 H+ + 2 NADPH + 7alpha-hydroxycholest-4-en-3-one  (mitochondrion)

71. RE1835, EC 3.1.2.27
   h2o + chenodeoxycholoyl coenzyme a => H+ + CoA + chenodeoxycholate  (cytosol)
   Genes: Acot6 or LOC100753824 or Baat

72. Formation of 7-Ketolithocholate
   H+ + o2 + NADPH + chenodeoxycholate => 2 h2o + NADP+ + 7-ketolithocholate  (cytosol)
   Genes: Hsd17b10

73. RE1845, EC 2.3.1.65
   taurine c2h7no3s + chenodeoxycholoyl coenzyme a <=> CoA + taurochenodeoxycholate  (cytosol)
   Genes: Baat

74. Palmitoyl Coenzyme A Hydrolase
   h2o + propanoyl-coa <=> H+ + CoA + propionate (n-c3:0)  (cytosol)
   Genes: LOC100753259 or LOC100753824 or Acot7 or Baat or LOC100756541 or Them5 or Them4 or LOC100772859 or LOC100773433 or LOC118238884

75. Very-long-chain-fatty-acid-CoA ligase, EC 6.2.1.7
   CoA + atp c10h12n5o13p3 + 3alpha,7alpha-dihydroxy-5beta-cholestanate => diphosphate + amp c10h12n5o7p + 3alpha,7alpha-dihydroxy-5beta-cholestanoyl-coa  (peroxisome)
   Genes: Slc27a2

76. Very-long-chain-fatty-acid-CoA ligase, EC 6.2.1.7
   CoA + atp c10h12n5o13p3 + 3alpha,7alpha,12alpha-trihydroxy-5beta-cholestanoate => diphosphate + amp c10h12n5o7p + 3alpha,7alpha,12alpha-trihydroxy-5beta-cholestanoyl-coa  (peroxisome)
   Genes: Slc27a2

77. alpha-methylacyl-CoA racemase
   3alpha,7alpha,12alpha-trihydroxy-5beta-cholestanoyl-coa => 3alpha,7alpha,12alpha-trihydroxy-5beta-cholestanoyl-coa(s)  (peroxisome)
   Genes: LOC100758278

78. acyl-Coenzyme A oxidase 2, branched chain
   o2 + FADH2 + 3alpha,7alpha,12alpha-trihydroxy-5beta-cholestanoyl-coa(s) => 2 h2o + FAD + 3alpha,7alpha,12alpha-trihydroxy-5beta-cholest-24-enoyl-coa  (peroxisome)
   Genes: Acox2

79. (24R,25R)-3alpha,7alpha,12alpha,24-tetrahydroxy-5beta-cholestanoyl- CoA hydro-lyase
   h2o + 3alpha,7alpha,12alpha-trihydroxy-5beta-cholest-24-enoyl-coa => 3alpha,7alpha,12alpha,24-tetrahydroxy-5beta-cholestanoyl-coa  (peroxisome)
   Genes: Hsd17b4

80. hydroxysteroid (17-beta) dehydrogenase 4
   h2o + NADP+ + 3alpha,7alpha,12alpha-trihydroxy-5beta-cholest-24-enoyl-coa => H+ + NADPH + 3alpha,7alpha,12alpha-trihydroxy-5beta-24-oxocholestanoyl-coa  (peroxisome)
   Genes: Hsd17b4

81. acyl-Coenzyme A dehydrogenase family, member 9 Bile acid biosynthesis EC:1.3.3.6
   o2 + 3alpha,7alpha,12alpha-trihydroxy-5beta-cholestanoyl-coa => hydrogen peroxide + 3alpha,7alpha,12alpha-trihydroxy-5beta-cholest-24-enoyl-coa  (peroxisome)
   Genes: Acad9

Genes: Gmps, Baat, Hsd17b4, Hsd17b10, Acox2, LOC100770100, Akr1d1, LOC100758278, Ch25h, Acox3, Acox1, LOC100754813, Scp2, Myo5b, LOC100769865, LOC100759356, Hsd3b7, LOC100770995, LOC100751584, Slc27a5, Slc27a2, Fdx1, Fdxr, Cyp7a1, LOC100757658, Aldh2, Aldh1b1, Aldh9a1, Aldh7a1, Acaa2, Hadhb, Acad9, LOC100767061, Adh7, Adh5, LOC100770922, LOC100754734, LOC100772859, Acot7, Acot6, LOC100753824, LOC100753259, LOC100756541, Them5, Them4, LOC100773433, LOC118238884, LOC100753522, LOC100757371